Pantothenate and CoA biosynthesis in Yarrowia lipolytica
Subsystem of v4.1.2 (JBiaggi/GECKO), a genome-scale metabolic model of Yarrowia lipolytica. It holds 34 reactions and 17 genes.

1. 2-aceto-2-hydroxybutanoate synthase, EC 2.2.1.6
   0.169605 prot_Q6CDI5 [cytoplasm] + 2-oxobutanoate [mitochondrion] + H+ [mitochondrion] + pyruvate [mitochondrion] => (S)-2-acetyl-2-hydroxybutanoate [mitochondrion] + CO2 [mitochondrion]
   Genes: YALI0C00253g
   Evidence: PMID 8972574
   Note: Reaction included due to orthology and bidirectional BLAST with S. cerevisiae gene, added by getModelFromHomology, manual curated grRules

2. ketol-acid reductoisomerase (2-aceto-2-hydroxybutanoate), EC 1.1.1.86
   1.2517 prot_Q6CAF8 [cytoplasm] + (S)-2-acetyl-2-hydroxybutanoate [mitochondrion] + H+ [mitochondrion] + NADPH [mitochondrion] => (2R,3R)-2,3-dihydroxy-3-methylpentanoate [mitochondrion] + NADP(+) [mitochondrion]
   Genes: YALI0D03135g
   Evidence: PMID 3027658
   Note: Reaction included due to orthology and bidirectional BLAST with S. cerevisiae gene, added by getModelFromHomology

3. dihydroxy-acid dehydratase (2,3-dihydroxy-3-methylpentanoate), EC 4.2.1.9
   0.224285 prot_Q6CAY2 [cytoplasm] + (2R,3R)-2,3-dihydroxy-3-methylpentanoate [mitochondrion] => (S)-3-methyl-2-oxopentanoate [mitochondrion] + H2O [mitochondrion]
   Genes: YALI0C23408g
   Evidence: PMID 14576278
   Note: Reaction included due to orthology and bidirectional BLAST with S. cerevisiae gene, added by getModelFromHomology

4. isoleucine transaminase (reversible), EC 2.6.1.42
   0.0110036 prot_Q6CAN4 [cytoplasm] + (S)-3-methyl-2-oxopentanoate [mitochondrion] + L-glutamate [mitochondrion] => 2-oxoglutarate [mitochondrion] + L-isoleucine [mitochondrion]
   Genes: YALI0D01265g
   Evidence: PMID 8798704
   Note: Reaction included due to orthology and bidirectional BLAST with S. cerevisiae gene, added by getModelFromHomology

5. isoleucine transaminase, EC 2.6.1.42
   0.0110036 prot_Q6CAN4 [cytoplasm] + 2-oxoglutarate [mitochondrion] + L-isoleucine [mitochondrion] => (S)-3-methyl-2-oxopentanoate [mitochondrion] + L-glutamate [mitochondrion]
   Genes: YALI0D01265g
   Evidence: PMID 8798704
   Note: Reaction included due to orthology and bidirectional BLAST with S. cerevisiae gene, added by getModelFromHomology

6. leucine transaminase (reversible), EC 2.6.1.42
   0.0110036 prot_Q6CAN4 [cytoplasm] + 4-methyl-2-oxopentanoate [mitochondrion] + L-glutamate [mitochondrion] => 2-oxoglutarate [mitochondrion] + L-leucine [mitochondrion]
   Genes: YALI0D01265g
   Evidence: PMID 8798704
   Note: Reaction included due to orthology and bidirectional BLAST with S. cerevisiae gene, added by getModelFromHomology

7. leucine transaminase, EC 2.6.1.42
   0.0131725 prot_Q6CAN4 [cytoplasm] + 2-oxoglutarate [mitochondrion] + L-leucine [mitochondrion] => 4-methyl-2-oxopentanoate [mitochondrion] + L-glutamate [mitochondrion]
   Genes: YALI0D01265g
   Evidence: PMID 8798704
   Note: Reaction included due to orthology and bidirectional BLAST with S. cerevisiae gene, added by getModelFromHomology

8. valine transaminase, mitochondiral (reversible), EC 2.6.1.42
   0.0110036 prot_Q6CAN4 [cytoplasm] + 3-methyl-2-oxobutanoate [mitochondrion] + L-glutamate [mitochondrion] => 2-oxoglutarate [mitochondrion] + L-valine [mitochondrion]
   Genes: YALI0D01265g
   Evidence: PMID 9748245
   Note: Reaction included due to orthology and bidirectional BLAST with S. cerevisiae gene, added by getModelFromHomology

9. valine transaminase, mitochondiral, EC 2.6.1.42
   0.0095703 prot_Q6CAN4 [cytoplasm] + 2-oxoglutarate [mitochondrion] + L-valine [mitochondrion] => 3-methyl-2-oxobutanoate [mitochondrion] + L-glutamate [mitochondrion]
   Genes: YALI0D01265g
   Evidence: PMID 9748245
   Note: Reaction included due to orthology and bidirectional BLAST with S. cerevisiae gene, added by getModelFromHomology

10. 3-methyl-2-oxobutanoate hydroxymethyltransferase, EC 2.1.2.11
   11.9778 prot_Q6CE35 [cytoplasm] + 3-methyl-2-oxobutanoate [mitochondrion] + 5,10-methylenetetrahydrofolate [mitochondrion] + H2O [mitochondrion] => 2-dehydropantoate [mitochondrion] + THF [mitochondrion]
   Genes: YALI0B18898g
   Note: Reaction included due to orthology and bidirectional BLAST with S. cerevisiae gene, added by getModelFromHomology

11. 2-aceto-2-hydroxybutanoate synthase, EC 2.2.1.6
   0.0731221 prot_Q6CCG2 [cytoplasm] + 0.169605 prot_Q6CDI5 [cytoplasm] + 2-oxobutanoate [mitochondrion] + H+ [mitochondrion] + pyruvate [mitochondrion] => (S)-2-acetyl-2-hydroxybutanoate [mitochondrion] + CO2 [mitochondrion]
   Genes: YALI0C09636g and YALI0C00253g
   Evidence: PMID 8972574
   Note: Reaction included due to orthology and bidirectional BLAST with S. cerevisiae gene, added by getModelFromHomology, manual curated grRules

12. 2-dehydropantoate 2-reductase, EC 1.1.1.169
   0.440622 prot_Q6C0X8 + 2-dehydropantoate + H+ + NADPH => (R)-pantoate + NADP(+)  (cytoplasm)
   Genes: YALI0F20900g
   Note: Reaction curated in iYali4.0

13. pantothenate synthase, EC 6.3.2.1
   3.08897 prot_Q6CFK9 + (R)-pantoate + ATP + beta-alanine => (R)-pantothenate + AMP + diphosphate + H+  (cytoplasm)
   Genes: YALI0B06006g
   Note: Reaction included due to orthology and bidirectional BLAST with S. cerevisiae gene, added by getModelFromHomology

14. pantothenate kinase, EC 2.7.1.33
   6.87579 prot_Q6C7T7 + (R)-pantothenate + ATP => (R)-4'-phosphopantothenic acid + ADP + H+  (cytoplasm)
   Genes: YALI0D25476g
   Note: Reaction included due to orthology and bidirectional BLAST with S. cerevisiae gene, added by getModelFromHomology

15. phosphopantothenate-cysteine ligase, EC 6.3.2.5
   3.66178 prot_Q6CCS2 + (R)-4'-phosphopantothenic acid + CTP + L-cysteine => CMP + diphosphate + H+ + N-[(R)-4-phosphonopantothenoyl]-L-cysteine  (cytoplasm)
   Genes: YALI0C06996g
   Note: Reaction included due to bidirectional BLAST with S. cerevisiae gene, added by getModelFromHomology

16. phosphopantothenoylcysteine decarboxylase, EC 4.1.1.36
   4.30163 prot_Q6C6T7 + 5.25402 prot_Q6CCV1 + H+ + N-[(R)-4-phosphonopantothenoyl]-L-cysteine => CO2 + pantetheine 4'-phosphate  (cytoplasm)
   Genes: YALI0E06413g and YALI0C06281g
   Note: Reaction included due to orthology and bidirectional BLAST with S. cerevisiae gene, added by getModelFromHomology, manual curated grRules

17. pantetheine-phosphate adenylyltransferase, EC 2.7.7.3
   2.32783 prot_Q6C8I1 + ATP + H+ + pantetheine 4'-phosphate => 3'-dephospho-CoA + diphosphate  (cytoplasm)
   Genes: YALI0D19426g
   Evidence: PMID 19266201
   Note: Reaction included due to orthology with S. cerevisiae gene, added by getModelFromHomology

18. phosphopantothenoylcysteine decarboxylase, EC 4.1.1.36
   4.30163 prot_Q6C6T7 + H+ + N-[(R)-4-phosphonopantothenoyl]-L-cysteine => CO2 + pantetheine 4'-phosphate  (cytoplasm)
   Genes: YALI0E06413g
   Note: Reaction included due to orthology and bidirectional BLAST with S. cerevisiae gene, added by getModelFromHomology, manual curated grRules

19. 2-oxo-4-methyl-3-carboxypentanoate decarboxylation, EC 2.6.1.42
   0.00919498 prot_Q6C120 + (2S)-2-isopropyl-3-oxosuccinate + H+ => 4-methyl-2-oxopentanoate + CO2  (cytoplasm)
   Genes: YALI0F19910g
   Note: Reaction included due to orthology and bidirectional BLAST with S. cerevisiae gene, added by getModelFromHomology

20. leucine transaminase (reversible), EC 2.6.1.42
   0.0105721 prot_Q6C120 + 4-methyl-2-oxopentanoate + L-glutamate => 2-oxoglutarate + L-leucine  (cytoplasm)
   Genes: YALI0F19910g
   Evidence: PMID 9748245
   Note: Reaction included due to orthology and bidirectional BLAST with S. cerevisiae gene, added by getModelFromHomology

21. isoleucine transaminase, EC 2.6.1.42
   0.0105721 prot_Q6C120 + 2-oxoglutarate + L-isoleucine => (S)-3-methyl-2-oxopentanoate + L-glutamate  (cytoplasm)
   Genes: YALI0F19910g
   Evidence: PMID 8798704
   Note: Reaction included due to orthology and bidirectional BLAST with S. cerevisiae gene, added by getModelFromHomology

22. isoleucine transaminase (reversible), EC 2.6.1.42
   0.0105721 prot_Q6C120 + (S)-3-methyl-2-oxopentanoate + L-glutamate => 2-oxoglutarate + L-isoleucine  (cytoplasm)
   Genes: YALI0F19910g
   Evidence: PMID 8798704
   Note: Reaction included due to orthology and bidirectional BLAST with S. cerevisiae gene, added by getModelFromHomology

23. leucine transaminase, EC 2.6.1.42
   0.0126559 prot_Q6C120 + 2-oxoglutarate + L-leucine => 4-methyl-2-oxopentanoate + L-glutamate  (cytoplasm)
   Genes: YALI0F19910g
   Evidence: PMID 9748245
   Note: Reaction included due to orthology and bidirectional BLAST with S. cerevisiae gene, added by getModelFromHomology

24. valine transaminase (reversible), EC 2.6.1.42
   0.0105721 prot_Q6C120 + 3-methyl-2-oxobutanoate + L-glutamate => 2-oxoglutarate + L-valine  (cytoplasm)
   Genes: YALI0F19910g
   Evidence: PMID 9748245
   Note: Reaction included due to orthology and bidirectional BLAST with S. cerevisiae gene, added by getModelFromHomology

25. valine transaminase, EC 2.6.1.42
   0.00919498 prot_Q6C120 + 2-oxoglutarate + L-valine => 3-methyl-2-oxobutanoate + L-glutamate  (cytoplasm)
   Genes: YALI0F19910g
   Evidence: PMID 9748245
   Note: Reaction included due to orthology and bidirectional BLAST with S. cerevisiae gene, added by getModelFromHomology

26. 2-oxo-4-methyl-3-carboxypentanoate decarboxylation, EC 2.6.1.42
   0.0095703 prot_Q6CAN4 [cytoplasm] + (2S)-2-isopropyl-3-oxosuccinate [mitochondrion] + H+ [mitochondrion] => 4-methyl-2-oxopentanoate [mitochondrion] + CO2 [mitochondrion]
   Genes: YALI0D01265g
   Note: Reaction included due to orthology and bidirectional BLAST with S. cerevisiae gene, added by getModelFromHomology

27. acetolactate synthase, EC 2.2.1.6
   0.169605 prot_Q6CDI5 [cytoplasm] + H+ [mitochondrion] + 2 pyruvate [mitochondrion] => 2-acetyllactic acid [mitochondrion] + CO2 [mitochondrion]
   Genes: YALI0C00253g
   Evidence: PMID 8972574
   Note: Reaction included due to orthology and bidirectional BLAST with S. cerevisiae gene, added by getModelFromHomology, manual curated grRules

28. acetohydroxy acid isomeroreductase, EC 1.1.1.86
   1.2517 prot_Q6CAF8 [cytoplasm] + 2-acetyllactic acid [mitochondrion] + H+ [mitochondrion] + NADPH [mitochondrion] => (R)-2,3-dihydroxy-3-methylbutanoate [mitochondrion] + NADP(+) [mitochondrion]
   Genes: YALI0D03135g
   Evidence: PMID 8972574
   Note: Reaction included due to orthology and bidirectional BLAST with S. cerevisiae gene, added by getModelFromHomology

29. dihydroxy-acid dehydratase (2,3-dihydroxy-3-methylbutanoate), EC 4.2.1.9
   0.224285 prot_Q6CAY2 [cytoplasm] + (R)-2,3-dihydroxy-3-methylbutanoate [mitochondrion] => 3-methyl-2-oxobutanoate [mitochondrion] + H2O [mitochondrion]
   Genes: YALI0C23408g
   Evidence: PMID 14576278
   Note: Reaction included due to orthology and bidirectional BLAST with S. cerevisiae gene, added by getModelFromHomology

30. acetolactate synthase, EC 2.2.1.6
   0.0731221 prot_Q6CCG2 [cytoplasm] + 0.169605 prot_Q6CDI5 [cytoplasm] + H+ [mitochondrion] + 2 pyruvate [mitochondrion] => 2-acetyllactic acid [mitochondrion] + CO2 [mitochondrion]
   Genes: YALI0C09636g and YALI0C00253g
   Evidence: PMID 8972574
   Note: Reaction included due to orthology and bidirectional BLAST with S. cerevisiae gene, added by getModelFromHomology, manual curated grRules

31. dephospho-CoA kinase, EC 2.7.1.24
   154.897 prot_Q6C296 [cytoplasm] + 3'-dephospho-CoA [mitochondrion] + ATP [mitochondrion] => ADP [mitochondrion] + CoA [mitochondrion] + H+ [mitochondrion]
   Genes: YALI0F09625g
   Note: Reaction included due to orthology and bidirectional BLAST with S. cerevisiae gene, added by getModelFromHomology

32. L-aminoadipate-semialdehyde dehydrogenase (NADPH), EC 1.2.1.31, 1.2.1.95, 2.7.8.7
   0.122218 prot_Q6C6I2 + 0.649617 prot_Q6C6T5 + ATP + H+ + L-2-aminoadipate + NADPH => AMP + diphosphate + L-allysine + NADP(+)  (cytoplasm)
   Genes: YALI0E06457g and YALI0E09306g
   Evidence: PMID 3928261
   Note: Reaction included due to orthology with S. cerevisiae gene, added by getModelFromHomology

33. ATP:pantothenate 4'-phosphotransferase, EC 2.7.1.33
   pantetheine + 6.87579 prot_Q6C7T7 + ATP => ADP + H+ + pantetheine 4'-phosphate  (cytoplasm)
   Genes: YALI0D25476g
   Note: Reaction curated by previous model reconstruction (iNL895, iYL619_PCP, etc.)

34. ATP:pantothenate 4'-phosphotransferase, EC 2.7.1.33
   N-pantothenoylcysteine + 6.87579 prot_Q6C7T7 + ATP => N-[(R)-4-phosphonopantothenoyl]-L-cysteine + ADP + H+  (cytoplasm)
   Genes: YALI0D25476g
   Note: Reaction curated by previous model reconstruction (iNL895, iYL619_PCP, etc.)